pan_model (felipeg210303/GEMcompare): Fatty Acid Metabolism (part 1 of 3)
Organism: an organism or community that the file does not name
196 reactions and 224 genes.

reaction | equation | compartment | EC | gene rule | PMID
ACCC | CO2 + Hexacosanoyl CoA n C260CoA → Carboxy hexacosanoyl-CoA + H2O | cytosol | - | x (6104) | -
Enoyl-[acyl-carrier-protein] reductase [NADh] (EC 1.3.1.9);Enoyl-[acyl-carrier-protein] reductase [FMN] (EC 1.3.1.9) homolog(BSU... <Preview truncated at 128 characters> | H+ + NADH + Trans-Tetradec-2-enoyl-[acyl-carrier protein] → NAD+ + Tetradecanoyl-[acp]|Tetradecanoyl-[acyl-carrier protein]|Myristoyl-[acyl-carrier protein]|myristoyl-[acyl-carrier protein]|Myris... <Preview truncated at 128 characters> | cytosol | - | x (530) | -
3-oxoacyl-[acyl-carrier-protein] synthase III (EC 2.3.1.41);3-oxoacyl-[acyl-carrier-protein] synthase, KASIII (EC 2.3.1.41)(BSU1... <Preview truncated at 128 characters> | H+ + Malonyl-[acyl-carrier protein] + Tetradecanoyl-[acp]|Tetradecanoyl-[acyl-carrier protein]|Myristoyl-[acyl-carrier protein]|myristoyl-[acyl-carrier protein]|Myris... <Preview truncated at 128 characters> → 3-Oxohexadecanoyl-[acyl-carrier protein] + Acyl carrier protein + CO2 | cytosol | - | ((x (100)) and (x (438))) or ((x (11034) or x (11035)) and (x (438))) | -
3-oxoacyl-[acyl-carrier-protein] synthase III (EC 2.3.1.41);3-oxoacyl-[acyl-carrier-protein] synthase, KASIII (EC 2.3.1.41)(BSU1... <Preview truncated at 128 characters> | Acyl carrier protein + Acetyl-CoA ⇌ Acetyl-ACP + CoA | cytosol | - | ((x (100)) and (x (438))) or ((x (11034) or x (11035)) and (x (438))) | -
octanoyl-[acp]:lipoyl-carrier-protein-E2N-octanoyltransferase | Lipoyl-carrierproteinE2 | [Lipoyl-carrierproteinE2]-L-lysine | [E2protein]-L-lysine + Octanoyl-ACP (n-C8:0ACP) ⇌ Acyl carrier protein + [Lipoyl-carrierproteinE2]-N6-octanoyl-L-lysine | [E2protein]-N6-octanoyl-L-lysine | cytosol | - | x (310) | -
octanoyl-[acp]:Glycine-cleavage-system-hN-octanoyltransferase | GlycinecleavagesystemH | [GlycinecleavagesystemH]-L-lysine | [GcvH]-L-lysine | [GCSH]-L-lysine + Octanoyl-ACP (n-C8:0ACP) ⇌ Acyl carrier protein + [GlycinecleavagesystemH]-N6-octanoyl-L-lysine | [GcvH]-N6-octanoyl-L-lysine | [GCSH]-N6-octanoyl-L-lysine | cytosol | - | x (2139) or x (12045) | -
[acyl-carrier-protein] phosphodiesterase | Acyl carrier protein + H2O → Apoprotein + H+ + Pantetheine 4-phosphate | cytosol | 3.1.4.14 | x (167) or x (2884) or x (5670) or x (8724) or x (9379) | -
Acyl-carrier protein synthase | Apoprotein + CoA → Acyl carrier protein + H+ + Adenosine 3,5-bisphosphate | cytosol | 2.7.8.7 | x (1112) | -
Malonyl CoA-acyl carrier protein transacylase (EC 2.3.1.39) | Acyl carrier protein + Malonyl CoA → CoA + Malonyl-[acyl-carrier protein] | cytosol | - | x (147) | -
3-oxoacyl-[acyl-carrier-protein] synthase III (EC 2.3.1.41);3-oxoacyl-[acyl-carrier-protein] synthase, KASIII (EC 2.3.1.41)(BSU1... <Preview truncated at 128 characters> | 2-methylbutanoyl-ACP|2-methylbutyryl-ACP + H+ + Malonyl-[acyl-carrier protein] → 4-methyl-3-oxo-hexanoyl-ACP + Acyl carrier protein + CO2 | cytosol | 2.3.1.0 | ((x (100)) and (x (438))) or ((x (11034) or x (11035)) and (x (438))) | -
Malonyl CoA-acyl carrier protein transacylase (EC 2.3.1.39) | 2-Methylbutanoyl-CoA + Acyl carrier protein ⇌ 2-methylbutanoyl-ACP|2-methylbutyryl-ACP + CoA | cytosol | 2.3.1.0 | x (147) | -
Malonyl CoA-acyl carrier protein transacylase (EC 2.3.1.39) | Acyl carrier protein + Isovaleryl-CoA ⇌ 3-methylbutanoyl-ACP|isovaleryl-ACP + CoA | cytosol | 2.3.1.0 | x (147) | -
3-oxoacyl-[acyl-carrier-protein] synthase III (EC 2.3.1.41);3-oxoacyl-[acyl-carrier-protein] synthase, KASIII (EC 2.3.1.41)(BSU1... <Preview truncated at 128 characters> | 3-methylbutanoyl-ACP|isovaleryl-ACP + H+ + Malonyl-[acyl-carrier protein] → 5-methyl-3-oxo-hexanoyl-ACP + Acyl carrier protein + CO2 | cytosol | 2.3.1.0 | ((x (100)) and (x (438))) or ((x (11034) or x (11035)) and (x (438))) | -
Malonyl CoA-acyl carrier protein transacylase (EC 2.3.1.39) | Acyl carrier protein + Isobutyryl-CoA ⇌ 2-methylpropionyl-ACP|isobutyryl-ACP + CoA | cytosol | 2.3.1.0 | x (147) | -
3-oxoacyl-[acyl-carrier-protein] synthase III (EC 2.3.1.41);3-oxoacyl-[acyl-carrier-protein] synthase, KASIII (EC 2.3.1.41)(BSU1... <Preview truncated at 128 characters> | 2-methylpropionyl-ACP|isobutyryl-ACP + H+ + Malonyl-[acyl-carrier protein] → 4-methyl-3-oxo-pentanoyl-ACP + Acyl carrier protein + CO2 | cytosol | 2.3.1.0 | ((x (100)) and (x (438))) or ((x (11034) or x (11035)) and (x (438))) | -
3-oxoacyl-[acyl-carrier-protein] synthase III (EC 2.3.1.41);3-oxoacyl-[acyl-carrier-protein] synthase, KASIII (EC 2.3.1.41)(BSU1... <Preview truncated at 128 characters> | 8-methyl-decanoyl-ACP + H+ + Malonyl-[acyl-carrier protein] → 10-methyl-3-oxo-dodecanoyl-ACP + Acyl carrier protein + CO2 | cytosol | 2.3.1.0 | ((x (100)) and (x (438))) or ((x (11034) or x (11035)) and (x (438))) | -
3-oxoacyl-[acyl-carrier protein] reductase (EC 1.1.1.100);3-oxoacyl-[acyl-carrier protein] reductase(BSU16870);3-oxoacyl-[acyl-c... <Preview truncated at 128 characters> | 10-methyl-3-oxo-dodecanoyl-ACP + H+ + NADPH ⇌ 10-methyl-3-hydroxy-dodecanoyl-ACP + NADP+ | cytosol | 1.1.1.0 | ((x (148)) and (x (1549) or x (20243)) and (x (3370) or x (4638))) or (x (148)) | -
3-oxoacyl-[acyl-carrier-protein] synthase III (EC 2.3.1.41);3-oxoacyl-[acyl-carrier-protein] synthase, KASIII (EC 2.3.1.41)(BSU1... <Preview truncated at 128 characters> | 12-methyl-tetra-decanoyl-ACP + H+ + Malonyl-[acyl-carrier protein] → 14-methyl-3-oxo-hexa-decanoyl-ACP + Acyl carrier protein + CO2 | cytosol | 2.3.1.0 | ((x (100)) and (x (438))) or ((x (11034) or x (11035)) and (x (438))) | -
3-oxoacyl-[acyl-carrier-protein] synthase III (EC 2.3.1.41);3-oxoacyl-[acyl-carrier-protein] synthase, KASIII (EC 2.3.1.41)(BSU1... <Preview truncated at 128 characters> | 5-methyl-trans-hex-2-enoyl-ACP + H+ + Malonyl-[acyl-carrier protein] → 7-methyl-3-oxo-octanoyl-ACP + Acyl carrier protein + CO2 | cytosol | 2.3.1.0 | ((x (100)) and (x (438))) or ((x (11034) or x (11035)) and (x (438))) | -
Malonyl CoA-acyl carrier protein transacylase (EC 2.3.1.39) | CoA + Tetradecanoyl-[acp]|Tetradecanoyl-[acyl-carrier protein]|Myristoyl-[acyl-carrier protein]|myristoyl-[acyl-carrier protein]|Myris... <Preview truncated at 128 characters> → Acyl carrier protein + Tetradecanoyl-CoA (n-C14:0CoA) | cytosol | - | x (147) | -
Glycerol 3 phosphate O acyltransferase | 0.07 Iso C170 CoA + 0.17 Anteiso C170 CoA + 0.01 Iso C140 CoA + 0.2 Iso C150 CoA + 0.34 Anteiso C150 CoA + 0.05 Iso C160 CoA + Glycerol 3-phosphate + 0.1 Palmitoyl-CoA (n-C16:0CoA) + 0.03 Stearyl CoA n C180CoA + 0.03 Tetradecanoyl-CoA (n-C14:0CoA) → 0.01 1 Acyl sn glycerol 3 phsophate + CoA | cytosol | - | x (11165) or x (2287) | -
1 acylglycerol 3 phosphate O acyltransferase | 0.01 1 Acyl sn glycerol 3 phsophate + 0.07 Iso C170 CoA + 0.17 Anteiso C170 CoA + 0.01 Iso C140 CoA + 0.2 Iso C150 CoA + 0.34 Anteiso C150 CoA + 0.05 Iso C160 CoA + 0.1 Palmitoyl-CoA (n-C16:0CoA) + 0.03 Stearyl CoA n C180CoA + 0.03 Tetradecanoyl-CoA (n-C14:0CoA) ⇌ 0.01 1 2 diacyl sn glycerol 3 phosphate + CoA | cytosol | - | (x (2287)) or strain_GAP (240) or strain_GAP (336) or strain_GAP (401) or strain_GAP (249) | -
Phosphatidic acid phosphatase | 0.01 1 2 diacyl sn glycerol 3 phosphate + H2O → 0.01 1 2 diacylglycerol + Phosphate | cytosol | - | GAP | -
Diacylglycerol kinase | 0.01 1 2 diacylglycerol + ATP → 0.01 1 2 diacyl sn glycerol 3 phosphate + ADP + H+ | cytosol | - | x (2140) | -
Phosphatidate cytidylyltransferase | 0.01 1 2 diacyl sn glycerol 3 phosphate + CTP + H+ → 0.01 CDPdiacylglycerol B subtilis + Diphosphate | cytosol | - | x (153) | -
CDPdiacylglycerol serine O phosphatidyltransferase | 0.01 CDPdiacylglycerol B subtilis + L-Serine → CMP + H+ + 0.01 Phosphatidylserine B subtilis | cytosol | - | x (828) or x (608) or x (18699) | -
Phosphatidylserine decarboxylase | 0.01 Phosphatidylserine B subtilis → CO2 + 0.01 Phosphatidylethanolamine B subtilis | cytosol | - | x (1197) | -
CDPdiacylglycerolsn glycerol 3 phosphate 3 phosphatidyltransferase | 0.01 CDPdiacylglycerol B subtilis + Glycerol 3-phosphate → CMP + H+ + 0.01 Phosphatidylglycerophosphate B subtilis | cytosol | - | x (608) or x (18699) | -
Phosphatidylglycerophosphate phosphohydrolase | H2O + 0.01 Phosphatidylglycerophosphate B subtilis → 0.01 Phosphatidylglycerol B subtils + Phosphate | cytosol | - | GAP | -
Lysylphosphatidylglycerol synthesis | ATP + L-Lysine + 0.01 Phosphatidylglycerol B subtils → AMP + H+ + 0.01 Lysylphophatidylglycerol + Diphosphate | cytosol | - | GAP | -
Cardiolipin synthase | 0.02 Phosphatidylglycerol B subtils → 0.01 Cardiolipin B subtilis + Glycerol | cytosol | - | (x (2454) or x (9343) or x (14107) or x (19289)) or (x (2454) or x (2733) or x (2866) or x (7591) or x (7855) or x (8049) or x (9343) or x (10393) or x (11018) or x (11986) or x (11987) or x (14107) or x (17179)) or (x (2454) or x (2733) or x (2866) or x (7591) or x (7855) or x (8049) or x (9343) or x (10393) or x (11018) or x (11986) or x (11987) or x (14107) or x (17179)) | -
Cardiolipin synthetase (EC 2.7.8.-) | 2 Phosphatidylglycerol (dihexadecanoyl, n-C16:0) ⇌ Glycerol + Palmitoylcardiolipin (B. subtilis) | cytosol | - | (x (2733) or x (8049)) or (x (2866) or x (14107)) | -
Cardiolipin synthetase (EC 2.7.8.-) | 2 Phosphatidylglycerol (ditetradecanoyl, n-C14:0) ⇌ Glycerol + Myristoylcardiolipin (B. subtilis) | cytosol | - | (x (2733) or x (8049)) or (x (2866) or x (14107)) | -
Cardiolipin synthetase (EC 2.7.8.-) | 2 Phosphatidylglycerol (dioctadecanoyl, n-C18:0) ⇌ Glycerol + Stearoylcardiolipin (B. subtilis) | cytosol | - | (x (2733) or x (8049)) or (x (2866) or x (14107)) | -
Cardiolipin synthetase (EC 2.7.8.-) | 2 Diisoheptadecanoylphosphatidylglycerol ⇌ Glycerol + Isoheptadecanoylcardiolipin (B. subtilis) | cytosol | - | (x (2733) or x (8049)) or (x (2866) or x (14107)) | -
Cardiolipin synthetase (EC 2.7.8.-) | 2 Dianteisoheptadecanoylphosphatidylglycerol ⇌ Anteisoheptadecanoylcardiolipin (B. subtilis) + Glycerol | cytosol | - | (x (2733) or x (8049)) or (x (2866) or x (14107)) | -
Cardiolipin synthetase (EC 2.7.8.-) | 2 Diisopentadecanoylphosphatidylglycerol ⇌ Glycerol + Isopentadecanoylcardiolipin (B. subtilis) | cytosol | - | (x (2733) or x (8049)) or (x (2866) or x (14107)) | -
Cardiolipin synthetase (EC 2.7.8.-) | 2 Dianteisopentadecanoylphosphatidylglycerol ⇌ Anteisopentadecanoylcardiolipin (B. subtilis) + Glycerol | cytosol | - | (x (2733) or x (8049)) or (x (2866) or x (14107)) | -
Cardiolipin synthetase (EC 2.7.8.-) | 2 Diisohexadecanoylphosphatidylglycerol ⇌ Glycerol + Isohexadecanoylcardiolipin (B. subtilis) | cytosol | - | (x (2733) or x (8049)) or (x (2866) or x (14107)) | -
UDP glucosyltransferase  monoglucosyl | 0.01 1 2 diacylglycerol + UDPglucose → H+ + 0.01 Monoglucosyl 1 2 diacylglycerol + UDP | cytosol | - | x (1079) or x (19562) or x (19565) | -
UDP glucosyltransferase  triglucosyl | 0.01 1 2 diacylglycerol + 3 UDPglucose → 3 H+ + 0.01 Triglucosyl 1 2 diacylglycerol + 3 UDP | cytosol | - | x (1079) or x (19562) or x (19565) | -
UDP glucosyltransferase  diglucosyl | 0.01 1 2 diacylglycerol + 2 UDPglucose → 0.01 Diglucosyl 1 2 diacylglycerol + 2 H+ + 2 UDP | cytosol | - | x (1079) or x (19562) or x (19565) | -
Phosphate:acyl-ACP acyltransferase PlsX;Acyl-phosphate:glycerol-3-phosphate O-acyltransferase PlsY(BSU18070) | Glycerol 3-phosphate + Tetradecanoyl-CoA (n-C14:0CoA) → 1-tetradecanoyl-sn-glycerol 3-phosphate + CoA | cytosol | 2.3.1.15 | (x (146)) and (x (1756)) | -
1-acyl-sn-glycerol-3-phosphate acyltransferase (EC 2.3.1.51) | 1-tetradecanoyl-sn-glycerol 3-phosphate + Tetradecanoyl-CoA (n-C14:0CoA) → 1,2-ditetradecanoyl-sn-glycerol 3-phosphate + CoA | cytosol | 2.3.1.51 | x (2287) | -
1-acyl-sn-glycerol-3-phosphate acyltransferase (EC 2.3.1.51) | 1-tetradecanoyl-sn-glycerol 3-phosphate + Iso C140 CoA → 1,2-diisotetradecanoyl-sn-glycerol 3-phosphate + CoA | cytosol | 2.3.1.51 | x (2287) | -
Acyl-CoA dehydrogenase (tetradecanoyl-CoA) | NAD+ + Tetradecanoyl-CoA (n-C14:0CoA) ⇌ H+ + NADH + Trans-Tetradec-2-enoyl-CoA | cytosol | 1.3.99.3 | (x (1993) or x (2316) or x (3185) or x (5921) or x (7470) or x (8344) or x (11037) or x (13795) or x (20005)) or (x (1993) or x (2316) or x (3185) or x (5921) or x (7470) or x (8344) or x (11037) or x (13795) or x (20005)) | -
3-hydroxyacyl-CoA dehydratase (3-hydroxytetradecanoyl-CoA) | (S)-3-Hydroxytetradecanoyl-CoA ⇌ H2O + Trans-Tetradec-2-enoyl-CoA | cytosol | 4.2.1.17, 4.2.1.74 | (x (1866) or x (2177) or x (20035)) or (x (1866) or x (2177) or x (14055) or x (20035)) | -
Enoyl-[acyl-carrier-protein] reductase [NADh] (EC 1.3.1.9);Enoyl-[acyl-carrier-protein] reductase [FMN] (EC 1.3.1.9) homolog(BSU... <Preview truncated at 128 characters> | H+ + NADH + Trans-Hexadec-2-enoyl-[acyl-carrier protein] → Hexadecanoyl-acp + NAD+ | cytosol | - | x (530) | -
Malonyl CoA-acyl carrier protein transacylase (EC 2.3.1.39) | CoA + Hexadecanoyl-acp → Acyl carrier protein + Palmitoyl-CoA (n-C16:0CoA) | cytosol | - | x (147) | -
Phosphate:acyl-ACP acyltransferase PlsX;Acyl-phosphate:glycerol-3-phosphate O-acyltransferase PlsY(BSU18070) | Glycerol 3-phosphate + Palmitoyl-CoA (n-C16:0CoA) → 1-hexadecanoyl-sn-glycerol 3-phosphate + CoA | cytosol | 2.3.1.15 | (x (146)) and (x (1756)) | -
1-acyl-sn-glycerol-3-phosphate acyltransferase (EC 2.3.1.51) | 1-hexadecanoyl-sn-glycerol 3-phosphate + Palmitoyl-CoA (n-C16:0CoA) → 1,2-dihexadecanoyl-sn-glycerol 3-phosphate + CoA | cytosol | 2.3.1.51 | x (2287) | -
1-acyl-sn-glycerol-3-phosphate acyltransferase (EC 2.3.1.51) | 1-hexadecanoyl-sn-glycerol 3-phosphate + Iso C160 CoA → 1,2-diisohexadecanoyl-sn-glycerol 3-phosphate + CoA | cytosol | 2.3.1.51 | x (2287) | -
Acyl-CoA dehydrogenase (hexadecanoyl-CoA) | NAD+ + Palmitoyl-CoA (n-C16:0CoA) ⇌ H+ + Trans-Hexadec-2-enoyl-CoA + NADH | cytosol | - | (x (1993) or x (2316) or x (3185) or x (5921) or x (7470) or x (8344) or x (11037) or x (13795) or x (20005)) or (x (1993) or x (2316) or x (3185) or x (5921) or x (7470) or x (8344) or x (11037) or x (13795) or x (20005)) | -
3-hydroxyacyl-CoA dehydratase (3-hydroxyhexadecanoyl-CoA) | (S)-3-Hydroxyhexadecanoyl-CoA ⇌ H2O + Trans-Hexadec-2-enoyl-CoA | cytosol | 4.2.1.17, 4.2.1.74 | (x (1866) or x (2177) or x (20035)) or (x (1866) or x (2177) or x (14055) or x (20035)) | -
Enoyl-[acyl-carrier-protein] reductase [NADh] (EC 1.3.1.9);Enoyl-[acyl-carrier-protein] reductase [FMN] (EC 1.3.1.9) homolog(BSU... <Preview truncated at 128 characters> | 4-methyl-trans-hex-2-enoyl-ACP + H+ + NADH → 4-methyl-hexanoyl-ACP + NAD+ | cytosol | 1.3.1.0 | x (530) | -
Enoyl-[acyl-carrier-protein] reductase [NADh] (EC 1.3.1.9);Enoyl-[acyl-carrier-protein] reductase [FMN] (EC 1.3.1.9) homolog(BSU... <Preview truncated at 128 characters> | 6-methyl-trans-oct-2-enoyl-ACP + H+ + NADH → 6-methyl-octanoyl-ACP + NAD+ | cytosol | 1.3.1.0 | x (530) | -
Enoyl-[acyl-carrier-protein] reductase [NADh] (EC 1.3.1.9);Enoyl-[acyl-carrier-protein] reductase [FMN] (EC 1.3.1.9) homolog(BSU... <Preview truncated at 128 characters> | 8-methyl-trans-dec-2-enoyl-ACP + H+ + NADH → 8-methyl-decanoyl-ACP + NAD+ | cytosol | 1.3.1.0 | x (530) | -
Enoyl-[acyl-carrier-protein] reductase [NADh] (EC 1.3.1.9);Enoyl-[acyl-carrier-protein] reductase [FMN] (EC 1.3.1.9) homolog(BSU... <Preview truncated at 128 characters> | 10-methyl-trans-dodec-2-enoyl-ACP + H+ + NADH → 10-methyl-dodecanoyl-ACP + NAD+ | cytosol | 1.3.1.0 | x (530) | -
Enoyl-[acyl-carrier-protein] reductase [NADh] (EC 1.3.1.9);Enoyl-[acyl-carrier-protein] reductase [FMN] (EC 1.3.1.9) homolog(BSU... <Preview truncated at 128 characters> | 12-methyl-trans-tetra-dec-2-enoyl-ACP + H+ + NADH → 12-methyl-tetra-decanoyl-ACP + NAD+ | cytosol | 1.3.1.0 | x (530) | -
Malonyl CoA-acyl carrier protein transacylase (EC 2.3.1.39) | 12-methyl-tetra-decanoyl-ACP + CoA → Acyl carrier protein + Anteiso C150 CoA | cytosol | 2.3.1.0 | x (147) | -
Phosphate:acyl-ACP acyltransferase PlsX;Acyl-phosphate:glycerol-3-phosphate O-acyltransferase PlsY(BSU18070) | Anteiso C150 CoA + Glycerol 3-phosphate → 1-anteisopentadecanoyl-sn-glycerol 3-phosphate + CoA | cytosol | 2.3.1.15 | (x (146)) and (x (1756)) | -
1-acyl-sn-glycerol-3-phosphate acyltransferase (EC 2.3.1.51) | 1-anteisopentadecanoyl-sn-glycerol 3-phosphate + Anteiso C150 CoA → 1,2-dianteisopentadecanoyl-sn-glycerol 3-phosphate + CoA | cytosol | 2.3.1.51 | x (2287) | -
Enoyl-[acyl-carrier-protein] reductase [NADh] (EC 1.3.1.9);Enoyl-[acyl-carrier-protein] reductase [FMN] (EC 1.3.1.9) homolog(BSU... <Preview truncated at 128 characters> | 14-methyl-trans-hexa-dec-2-enoyl-ACP + H+ + NADH → 14-methyl-hexa-decanoyl-ACP + NAD+ | cytosol | 1.3.1.0 | x (530) | -
Malonyl CoA-acyl carrier protein transacylase (EC 2.3.1.39) | 14-methyl-hexa-decanoyl-ACP + CoA → Acyl carrier protein + fa12coa|Anteiso-C17:0 CoA Anteisoheptadecanoyl-CoA | cytosol | 2.3.1.0 | x (147) | -
Phosphate:acyl-ACP acyltransferase PlsX;Acyl-phosphate:glycerol-3-phosphate O-acyltransferase PlsY(BSU18070) | fa12coa|Anteiso-C17:0 CoA Anteisoheptadecanoyl-CoA + Glycerol 3-phosphate → 1-anteisoheptadecanoyl-sn-glycerol 3-phosphate + CoA | cytosol | 2.3.1.15 | (x (146)) and (x (1756)) | -
Enoyl-[acyl-carrier-protein] reductase [NADh] (EC 1.3.1.9);Enoyl-[acyl-carrier-protein] reductase [FMN] (EC 1.3.1.9) homolog(BSU... <Preview truncated at 128 characters> | 5-methyl-trans-hex-2-enoyl-ACP + H+ + NADH → 5-methyl-trans-hex-2-enoyl-ACP + NAD+ | cytosol | 1.3.1.0 | x (530) | -
Enoyl-[acyl-carrier-protein] reductase [NADh] (EC 1.3.1.9);Enoyl-[acyl-carrier-protein] reductase [FMN] (EC 1.3.1.9) homolog(BSU... <Preview truncated at 128 characters> | 7-methyl-trans-oct-2-enoyl-ACP + H+ + NADH → 7-methyl-octanoyl-ACP + NAD+ | cytosol | 1.3.1.0 | x (530) | -
Enoyl-[acyl-carrier-protein] reductase [NADh] (EC 1.3.1.9);Enoyl-[acyl-carrier-protein] reductase [FMN] (EC 1.3.1.9) homolog(BSU... <Preview truncated at 128 characters> | 9-methyl-trans-dec-2-enoyl-ACP + H+ + NADH → 9-methyl-decanoyl-ACP + NAD+ | cytosol | 1.3.1.0 | x (530) | -
Enoyl-[acyl-carrier-protein] reductase [NADh] (EC 1.3.1.9);Enoyl-[acyl-carrier-protein] reductase [FMN] (EC 1.3.1.9) homolog(BSU... <Preview truncated at 128 characters> | 11-methyl-trans-dodec-2-enoyl-ACP + H+ + NADH → 11-methyl-dodecanoyl-ACP + NAD+ | cytosol | 1.3.1.0 | x (530) | -
Enoyl-[acyl-carrier-protein] reductase [NADh] (EC 1.3.1.9);Enoyl-[acyl-carrier-protein] reductase [FMN] (EC 1.3.1.9) homolog(BSU... <Preview truncated at 128 characters> | 13-methyl-trans-tetra-dec-2-enoyl-ACP + H+ + NADH → 13-methyl-tetra-decanoyl-ACP + NAD+ | cytosol | 1.3.1.0 | x (530) | -
Malonyl CoA-acyl carrier protein transacylase (EC 2.3.1.39) | 13-methyl-tetra-decanoyl-ACP + CoA → Acyl carrier protein + Iso C150 CoA | cytosol | 2.3.1.0 | x (147) | -
Phosphate:acyl-ACP acyltransferase PlsX;Acyl-phosphate:glycerol-3-phosphate O-acyltransferase PlsY(BSU18070) | Iso C150 CoA + Glycerol 3-phosphate → 1-isopentadecanoyl-sn-glycerol 3-phosphate + CoA | cytosol | 2.3.1.15 | (x (146)) and (x (1756)) | -
1-acyl-sn-glycerol-3-phosphate acyltransferase (EC 2.3.1.51) | 1-isopentadecanoyl-sn-glycerol 3-phosphate + Iso C150 CoA → 1,2-diisopentadecanoyl-sn-glycerol 3-phosphate + CoA | cytosol | 2.3.1.51 | x (2287) | -
Enoyl-[acyl-carrier-protein] reductase [NADh] (EC 1.3.1.9);Enoyl-[acyl-carrier-protein] reductase [FMN] (EC 1.3.1.9) homolog(BSU... <Preview truncated at 128 characters> | 15-methyl-trans-hexa-dec-2-enoyl-ACP + H+ + NADH → 15-methyl-hexa-decanoyl-ACP + NAD+ | cytosol | 1.3.1.0 | x (530) | -
Malonyl CoA-acyl carrier protein transacylase (EC 2.3.1.39) | 15-methyl-hexa-decanoyl-ACP + CoA → Acyl carrier protein + fa11coa|Iso-C17:0 CoA Isoheptadecanoyl-CoA | cytosol | 2.3.1.0 | x (147) | -
Phosphate:acyl-ACP acyltransferase PlsX;Acyl-phosphate:glycerol-3-phosphate O-acyltransferase PlsY(BSU18070) | fa11coa|Iso-C17:0 CoA Isoheptadecanoyl-CoA + Glycerol 3-phosphate → CoA + 1-isoheptadecanoyl-sn-glycerol 3-phosphate | cytosol | 2.3.1.15 | (x (146)) and (x (1756)) | -
1-acyl-sn-glycerol-3-phosphate acyltransferase (EC 2.3.1.51) | fa11coa|Iso-C17:0 CoA Isoheptadecanoyl-CoA + 1-isoheptadecanoyl-sn-glycerol 3-phosphate → 1,2-diisoheptadecanoyl-sn-glycerol 3-phosphate + CoA | cytosol | 2.3.1.51 | x (2287) | -
Enoyl-[acyl-carrier-protein] reductase [NADh] (EC 1.3.1.9);Enoyl-[acyl-carrier-protein] reductase [FMN] (EC 1.3.1.9) homolog(BSU... <Preview truncated at 128 characters> | 4-methyl-trans-pent-2-enoyl-ACP + H+ + NADH → 4-methyl-pentanoyl-ACP + NAD+ | cytosol | 1.3.1.0 | x (530) | -
Enoyl-[acyl-carrier-protein] reductase [NADh] (EC 1.3.1.9);Enoyl-[acyl-carrier-protein] reductase [FMN] (EC 1.3.1.9) homolog(BSU... <Preview truncated at 128 characters> | 6-methyl-trans-hept-2-enoyl-ACP + H+ + NADH → 6-methyl-heptanoyl-ACP + NAD+ | cytosol | 1.3.1.0 | x (530) | -
Enoyl-[acyl-carrier-protein] reductase [NADh] (EC 1.3.1.9);Enoyl-[acyl-carrier-protein] reductase [FMN] (EC 1.3.1.9) homolog(BSU... <Preview truncated at 128 characters> | 8-methyl-trans-non-2-enoyl-ACP + H+ + NADH → 8-methyl-nonanoyl-ACP + NAD+ | cytosol | 1.3.1.0 | x (530) | -
Enoyl-[acyl-carrier-protein] reductase [NADh] (EC 1.3.1.9);Enoyl-[acyl-carrier-protein] reductase [FMN] (EC 1.3.1.9) homolog(BSU... <Preview truncated at 128 characters> | 12-methyl-trans-tridec-2-enoyl-ACP + H+ + NADH → 12-methyl-tridecanoyl-ACP + NAD+ | cytosol | 1.3.1.0 | x (530) | -
Malonyl CoA-acyl carrier protein transacylase (EC 2.3.1.39) | 12-methyl-tridecanoyl-ACP + CoA → Acyl carrier protein + Iso C140 CoA | cytosol | 2.3.1.0 | x (147) | -
Phosphate:acyl-ACP acyltransferase PlsX;Acyl-phosphate:glycerol-3-phosphate O-acyltransferase PlsY(BSU18070) | Iso C140 CoA + Glycerol 3-phosphate → 1-tetradecanoyl-sn-glycerol 3-phosphate + CoA | cytosol | 2.3.1.15 | (x (146)) and (x (1756)) | -
Enoyl-[acyl-carrier-protein] reductase [NADh] (EC 1.3.1.9);Enoyl-[acyl-carrier-protein] reductase [FMN] (EC 1.3.1.9) homolog(BSU... <Preview truncated at 128 characters> | 14-methyl-trans-pentadec-2-enoyl-ACP + H+ + NADH → 14-methyl-pentadecanoyl-ACP + NAD+ | cytosol | 1.3.1.0 | x (530) | -
Malonyl CoA-acyl carrier protein transacylase (EC 2.3.1.39) | 14-methyl-pentadecanoyl-ACP + CoA → Acyl carrier protein + Iso C160 CoA | cytosol | 2.3.1.0 | x (147) | -
Phosphate:acyl-ACP acyltransferase PlsX;Acyl-phosphate:glycerol-3-phosphate O-acyltransferase PlsY(BSU18070) | Iso C160 CoA + Glycerol 3-phosphate → 1-hexadecanoyl-sn-glycerol 3-phosphate + CoA | cytosol | 2.3.1.15 | (x (146)) and (x (1756)) | -
Enoyl-[acyl-carrier-protein] reductase [NADh] (EC 1.3.1.9);Enoyl-[acyl-carrier-protein] reductase [FMN] (EC 1.3.1.9) homolog(BSU... <Preview truncated at 128 characters> | H+ + NADH + Trans-Octodec-2-enoyl-ACP → NAD+ + Octodecanoyl-ACP | cytosol | 1.3.1.0 | x (530) | -
Malonyl CoA-acyl carrier protein transacylase (EC 2.3.1.39) | CoA + Octodecanoyl-ACP → Acyl carrier protein + Stearoyl-CoA (n-C18:0CoA) | cytosol | 2.3.1.3 | x (147) | -
Phosphate:acyl-ACP acyltransferase PlsX;Acyl-phosphate:glycerol-3-phosphate O-acyltransferase PlsY(BSU18070) | Glycerol 3-phosphate + Stearoyl-CoA (n-C18:0CoA) → 1-octadecanoyl-sn-glycerol 3-phosphate + CoA | cytosol | 2.3.1.15 | (x (146)) and (x (1756)) | -
1-acyl-sn-glycerol-3-phosphate acyltransferase (EC 2.3.1.51) | 1-octadecanoyl-sn-glycerol 3-phosphate + Stearoyl-CoA (n-C18:0CoA) → 1,2-dioctadecanoyl-sn-glycerol 3-phosphate + CoA | cytosol | 2.3.1.51 | x (2287) | -
(3R)-3-hydroxyacyl-[acyl-carrier-protein]:NADP+oxidoreductase | 3-Oxoacyl-[acyl-carrierprotein] + H+ + NADPH → (3R)-3-Hydroxyacyl-[acyl-carrier protein] + NADP+ | cytosol | - | ((x (148)) and (x (1549) or x (20243)) and (x (3370) or x (4638))) or (x (148)) | -
3-oxoacyl-[acyl-carrier protein] reductase (EC 1.1.1.100);3-oxoacyl-[acyl-carrier protein] reductase(BSU16870);3-oxoacyl-[acyl-c... <Preview truncated at 128 characters> | 5-methyl-3-oxo-hexanoyl-ACP + H+ + NADPH → 5-methyl-3-oxo-hexanoyl-ACP + NADP+ | cytosol | 1.1.1.0 | ((x (148)) and (x (1549) or x (20243)) and (x (3370) or x (4638))) or (x (148)) | -
beta-D-Galactosyl-1,4-beta-D-glucosylceramidegalactohydrolase | beta-D-Galactosyl-1,4-beta-D-glucosylceramide|Lactosylceramide|Gal-beta1->4Glc-beta1->1Cer|LacCer|Lactosyl-N-acylsphingosine|D-.... <Preview truncated at 128 characters> + H2O → D-Galactose + Glucosylceramide | cytosol | - | (x (3215) or x (5580) or x (7835)) or (x (3489) or x (4289)) | -
3-methyl-2-oxobutanoate:[dihydrolipoyllysine-residue(2-methylpropanoyl)transferase]lipoyllysine2-oxidoreductase(decarboxylating,... <Preview truncated at 128 characters> | 3-Methyl-2-oxobutanoate + Lipoamide → CO2 + S-(2-Methylpropanoyl)-dihydrolipoamide|S-(2-Methylpropionyl)-dihydrolipoamide|[Dihydrolipoyllysine-residue (2-methylpropanoyl)tr... <Preview truncated at 128 characters> | cytosol | - | (x (192)) and (x (1577)) | -
Glycerophosphodiester phosphodiesterase (Glycerophosphocholine) | Sn-Glycero-3-phosphocholine + H2O → Choline + Glycerol 3-phosphate + H+ | cytosol | 3.1.4.2, 3.1.4.46 | x (863) or x (1837) or x (2108) or x (6654) or x (7217) or x (7320) or x (8667) or x (12718) or x (13114) or x (19059) | -
CDP-diacylglycerol--glycerol-3-phosphate 3-phosphatidyltransferase (EC 2.7.8.5) | CDP-1,2-diisoheptadecanoylglycerol + Glycerol 3-phosphate ⇌ CMP + Diisoheptadecanoylphosphatidylglycerophosphate | cytosol | 2.7.8.5 | x (608) or x (18699) | -
CDP-diacylglycerol--glycerol-3-phosphate 3-phosphatidyltransferase (EC 2.7.8.5) | CDP-1,2-dianteisoheptadecanoylglycerol + Glycerol 3-phosphate ⇌ CMP + Dianteisoheptadecanoylphosphatidylglycerophosphate | cytosol | 2.7.8.5 | x (608) or x (18699) | -
CDP-diacylglycerol--glycerol-3-phosphate 3-phosphatidyltransferase (EC 2.7.8.5) | CDP-1,2-diisopentadecanoylglycerol + Glycerol 3-phosphate ⇌ CMP + Diisopentadecanoylphosphatidylglycerophosphate | cytosol | 2.7.8.5 | x (608) or x (18699) | -
CDP-diacylglycerol--glycerol-3-phosphate 3-phosphatidyltransferase (EC 2.7.8.5) | CDP-1,2-dianteisopentadecanoylglycerol + Glycerol 3-phosphate ⇌ CMP + Dianteisopentadecanoylphosphatidylglycerophosphate | cytosol | 2.7.8.5 | x (608) or x (18699) | -
CDP-diacylglycerol--glycerol-3-phosphate 3-phosphatidyltransferase (EC 2.7.8.5) | CDP-1,2-diisohexadecanoylglycerol + Glycerol 3-phosphate ⇌ CMP + Diisohexadecanoylphosphatidylglycerophosphate | cytosol | 2.7.8.5 | x (608) or x (18699) | -
Glycerophosphodiester phosphodiesterase (Glycerophosphoethanolamine) | Sn-Glycero-3-phosphoethanolamine + H2O → Ethanolamine + Glycerol 3-phosphate + H+ | cytosol | 3.1.4.2, 3.1.4.46 | x (863) or x (1837) or x (2108) or x (6654) or x (7217) or x (7320) or x (8667) or x (12718) or x (13114) or x (19059) | -
Glycerophosphodiester phosphodiesterase (Glycerophosphoglycerol) | Glycerophosphoglycerol + H2O → Glycerol 3-phosphate + Glycerol + H+ | cytosol | 3.1.4.46 | x (863) or x (1837) or x (2108) or x (6654) or x (7217) or x (7320) or x (8667) or x (12718) or x (13114) or x (19059) | -
CDP-diacylglycerol--serine O-phosphatidyltransferase (EC 2.7.8.8) | CDP-1,2-ditetradecanoylglycerol + L-Serine → CMP + H+ + phosphatidylserine ditetradecanoyl | cytosol | 2.7.8.8 | x (828) | -
Phosphatidylserine decarboxylase (EC 4.1.1.65) | 2 H+ + phosphatidylserine ditetradecanoyl ⇌ CO2 + Phosphatidylethanolamine (ditetradecanoyl, n-C14:0) | cytosol | 4.1.1.65 | x (1197) | -
CDP-diacylglycerol--serine O-phosphatidyltransferase (EC 2.7.8.8) | CDP-1,2-dihexadecanoylglycerol + L-Serine → CMP + H+ + phosphatidylserine dihexadecanoyl|phosphatidylserine (dihexadecanoyl, n-C16:0) | cytosol | 2.7.8.8 | x (828) | -
Phosphatidylserine decarboxylase (EC 4.1.1.65) | 2 H+ + phosphatidylserine dihexadecanoyl|phosphatidylserine (dihexadecanoyl, n-C16:0) ⇌ CO2 + Phosphatidylethanolamine (dihexadecanoyl, n-C16:0) | cytosol | 4.1.1.65 | x (1197) | -
CDP-diacylglycerol--serine O-phosphatidyltransferase (EC 2.7.8.8) | CDP-1,2-dioctadecanoylglycerol + L-Serine → CMP + H+ + phosphatidylserine dioctadecanoyl|phosphatidylserine (dioctadecanoyl, n-C18:0) | cytosol | 2.7.8.8 | x (828) | -
Phosphatidylserine decarboxylase (EC 4.1.1.65) | 2 H+ + phosphatidylserine dioctadecanoyl|phosphatidylserine (dioctadecanoyl, n-C18:0) ⇌ CO2 + Phosphatidylethanolamine (dioctadecanoyl, n-C18:0) | cytosol | 4.1.1.65 | x (1197) | -